AGORA2 Salmonella enterica subsp enterica serovar Paratyphi A str ZJ98 53: genome-scale metabolic model of Salmonella enterica subsp enterica serovar Paratyphi A str ZJ98 53 (version 2.01)
AGORA2 reconstructs the metabolism of human-associated microbes: drafts from KBase/ModelSEED refined with the DEMETER pipeline (Heinken et al. 2023, PMID 36658342).

The model has 1886 reactions, 1536 metabolites and 929 genes. Metabolites by compartment: cytosol 1154, extracellular space 191, periplasm 191.

Subsystems (reactions, genes):
- Transport, periplasmatic: 411, 0
- Exchange/demand reaction: 209, 102
- Glycerophospholipid metabolism: 189, 24
- Fatty acid synthesis: 127, 7
- Nucleotide interconversion: 74, 41
- Glycolysis/gluconeogenesis: 36, 37
- Vitamin B12 metabolism: 36, 28
- Cell wall biosynthesis: 35, 22
- Arginine and proline metabolism: 33, 32
- Reactions with no subsystem: 31, 17
- Lipopolysaccharide biosynthesis: 30, 23
- Valine, leucine, and isoleucine metabolism: 29, 27
- Pentose phosphate pathway: 28, 29
- Ubiquinone and other terpenoid-quinone biosynthesis: 24, 18
- Pyruvate metabolism: 24, 29
- Folate metabolism: 23, 18
- Pyrimidine synthesis: 23, 18
- Citric acid cycle: 22, 37
- Starch and sucrose metabolism: 21, 14
- Methionine and cysteine metabolism: 20, 23
- Glycine, serine, alanine, and threonine metabolism: 19, 32
- Fructose and mannose metabolism: 19, 20
- Peptide metabolism: 18, 7
- NAD metabolism: 18, 19
- Biotin metabolism: 17, 9
- Aminosugar metabolism: 17, 16
- Histidine metabolism: 17, 13
- Pentose and glucuronate interconversions: 16, 17
- Lysine metabolism: 15, 13
- Terpenoid backbone biosynthesis: 15, 9
- Vitamin B6 metabolism: 13, 15
- Purine synthesis: 13, 12
- Thiamine metabolism: 13, 14
- Vitamin B2 metabolism: 13, 14
- Tyrosine metabolism: 12, 15
- Drug metabolism: 12, 3
- Purine catabolism: 12, 11
- CoA synthesis: 12, 11
- Phenylalanine metabolism: 12, 19
- Pyrimidine catabolism: 12, 9
- Propanoate metabolism: 11, 14
- Glutamate metabolism: 11, 15
- Glyoxylate and dicarboxylate metabolism: 11, 20
- Fatty acid oxidation: 10, 7
- Alanine and aspartate metabolism: 10, 17
- Tryptophan metabolism: 9, 12
- Heme synthesis: 9, 8
- Galactose metabolism: 9, 9
- Glutathione metabolism: 8, 12
- Urea cycle: 7, 10
- Butanoate metabolism: 6, 6
- Sulfur metabolism: 6, 8
- Unassigned: 6, 6
- Ascorbate and aldarate metabolism: 5, 3
- Others: 5, 6
- Beta-alanine metabolism: 4, 3
- Nucleotide salvage pathway: 4, 4
- Cholesterol metabolism: 4, 3
- Tetrahydrobiopterin metabolism: 3, 2
- Plant polysaccharide degradation: 3, 1
- Inositol phosphate metabolism: 3, 1
- Nitrogen metabolism: 3, 2
- ROS detoxification: 3, 6
- Biosynthesis of siderophore group nonribosomal peptides: 2, 2
- Nucleotide sugar metabolism: 2, 5
- tRNA Charging: 2, 2
- Carbon fixation pathways in prokaryotes: 1, 1
- Phosphonate and phosphinate metabolism: 1, 1
- Aminobenzoate degradation: 1, 1
- Transport, extracellular: 1, 0
- Miscellaneous: 1, 1
- Squalene and cholesterol synthesis: 1, 1
- Aminophosphonate metabolism: 1, 1
- Oxidative phosphorylation: 1, 1
- Lipoate metabolism: 1, 2
- Selenoamino acid metabolism: 1, 1